One subsystem of 45067.5 (emmamglass/PATHGENN), a genome-scale metabolic model of Legionella lansingensis: 7 reactions and 5 genes.
The model file names no subsystems; reactions are grouped by the subsystem or pathway that their identifiers have in BiGG, VMH, KEGG or MetaCyc, so a group may be only a fragment of its pathway.

1. 3-hydroxy-5-methylhex-4-enoyl-CoA hydro-lyase, EC 4.2.1.-, 4.2.1.17
   (2E)-5-Methylhexa-2,4-dienoyl-CoA + H2O ⇌ 3-Hydroxy-5-methylhex-4-enoyl-CoA  (cytosol)
   Genes: llg:44548918_01649 or llg:44548918_01189

2. 3-hydroxy-5-methylhex-4-enoyl-CoA:NAD+ oxidoreductase, EC 1.1.1.35
   NAD + 3-Hydroxy-5-methylhex-4-enoyl-CoA ⇌ 5-Methyl-3-oxo-4-hexenoyl-CoA + NADH + H+  (cytosol)
   Genes: llg:44548918_01189

3. 3-methylcrotonyl-CoA:acetyl-CoA C-acyltransferase, EC 2.3.1.-, 2.3.1.16
   5-Methyl-3-oxo-4-hexenoyl-CoA + CoA ⇌ Acetyl-CoA + Dimethylacryloyl-CoA  (cytosol)
   Genes: llg:44548918_01116

4. 7-methyl-3-oxo-6-octenoyl-CoA:acetyl-CoA C-acyltransferase, EC 2.3.1.-, 2.3.1.16
   7-Methyl-3-oxo-6-octenoyl-CoA + CoA ⇌ 5-Methylhex-4-enoyl-CoA + Acetyl-CoA  (cytosol)
   Genes: llg:44548918_01116

5. rxn07876, EC 1.2.1.-
   (R)-(+)-Citronellal + H2O + NAD ⇌ Citronellate + NADH + 2 H+  (cytosol)
   Genes: llg:44548918_01149

6. rxn07885, EC 1.2.1.-
   (S)-(-)-Citronellal + H2O + NAD ⇌ NADH + 2 H+ + Citronellate  (cytosol)
   Genes: llg:44548918_01149

7. 3-Hydroxy-3-(4-Methylpent-3-En-1-Yl)Glutaryl-Coa Acetate-Lyase (7-Methyl-3-Oxooct-6-Enoyl-Coa-Forming), EC 4.1.3.26, 4.1.3.4
   3-Hydroxy-3-(4-methylpent-3-en-1-yl)glutaryl-CoA ⇌ 7-Methyl-3-oxo-6-octenoyl-CoA + Acetate  (cytosol)
   Genes: llg:44548918_02058

Subsystem: Geraniol degradation